Path2Models BMID000000142722: Butanoate metabolism
Organism: Escherichia coli UMNK88
22 reactions and 40 genes.
The model assigns no subsystems; reactions are grouped by the KEGG pathway of their KEGG reaction, so a group may be only a fragment of its pathway. Arrows are two-way because the pipeline did not curate directions.

1. Butanoyl-CoA:oxygen 2-oxidoreductase, EC 1.3.3.6, 1.3.8.1, 1.3.8.7, 1.3.99.-, 1.3.99.2, 1.3.99.3
   H(+) + crotonoyl-CoA(4-) + FADH2 <=> H(+) + butanoyl-CoA + FAD  (intracellular)
   Genes: UMNK88_254

2. butanal:NAD+ oxidoreductase (CoA-acylating), EC 1.2.1.10, 1.2.1.57
   H(+) + NADH(2-) + butanoyl-CoA <=> butanal + CoA + NAD(+)  (intracellular)
   Genes: UMNK88_1560 or UMNK88_401

3. (S)-3-Hydroxybutanoyl-CoA:NAD+ oxidoreductase, EC 1.1.1.157, 1.1.1.211, 1.1.1.35
   H(+) + NADH(2-) + acetoacetyl-CoA(4-) <=> (S)-3-hydroxybutanoyl-CoA(4-) + NAD(+)  (intracellular)
   Genes: UMNK88_2893 or UMNK88_4674 or UMNK88_1802

4. (S)-3-Hydroxybutanoyl-CoA hydro-lyase, EC 4.2.1.-, 4.2.1.116, 4.2.1.17, 4.2.1.55
   H2O + crotonoyl-CoA(4-) <=> (S)-3-hydroxybutanoyl-CoA(4-)  (intracellular)
   Genes: UMNK88_1800 or UMNK88_2893 or UMNK88_4674

5. (S)-3-Hydroxybutanoyl-CoA 3-epimerase, EC 5.1.2.3
   (R)-3-hydroxybutanoyl-CoA(4-) <=> (S)-3-hydroxybutanoyl-CoA(4-)  (intracellular)
   Genes: UMNK88_2893 or UMNK88_4674

6. (S)-3-Hydroxybutanoyl-CoA:NADP+ oxidoreductase, EC 1.1.1.157, 1.1.1.35
   H(+) + acetoacetyl-CoA(4-) + NADPH <=> (S)-3-hydroxybutanoyl-CoA(4-) + NADP(+)  (intracellular)
   Genes: UMNK88_1802 or UMNK88_2893 or UMNK88_4674

7. Succinate-semialdehyde:NADP+ oxidoreductase, EC 1.2.1.16, 1.2.1.79
   2 H(+) + succinate(2-) + NADPH <=> 4-oxobutanoate + H2O + NADP(+)  (intracellular)
   Genes: UMNK88_3330

8. Succinate-semialdehyde:NAD+ oxidoreductase, EC 1.2.1.16, 1.2.1.24
   2 H(+) + NADH(2-) + succinate(2-) <=> 4-oxobutanoate + H2O + NAD(+)  (intracellular)
   Genes: UMNK88_3330

9. (R)-Malate:NAD+ oxidoreductase (decarboxylating), EC 1.1.1.83
   (R)-malate(2-) + NAD(+) <=> NADH(2-) + CO(2) + pyruvate  (intracellular)
   Genes: UMNK88_2269

10. L-glutamate 1-carboxy-lyase (4-aminobutanoate-forming), EC 4.1.1.15, 4.1.1.19
   H(+) + L-glutamate <=> CO(2) + 4-aminobutanoate  (intracellular)
   Genes: UMNK88_1898 or UMNK88_4295

11. 4-aminobutanoate:2-oxoglutarate aminotransferase, EC 2.6.1.19
   4-oxobutanoate + L-glutamate <=> 4-aminobutanoate + 2-oxoglutarate  (intracellular)
   Genes: UMNK88_1638 or UMNK88_3331

12. 4-aminobutyrate transaminase (pyruvate dependent), EC 2.6.1.-, 2.6.1.96
   4-oxobutanoate + L-alanine zwitterion <=> 4-aminobutanoate + pyruvate  (intracellular)
   Genes: UMNK88_1638 or UMNK88_3331

13. pyruvate:pyruvate acetaldehydetransferase (decarboxylating), EC 2.2.1.6, 4.1.3.18
   H(+) + 2 pyruvate <=> CO(2) + 2-acetyllactate  (intracellular)
   Genes: UMNK88_4479 or UMNK88_4480 or UMNK88_4578 or UMNK88_4579 or UMNK88_76 or UMNK88_77

14. pyruvate:ferredoxin 2-oxidoreductase (CoA-acetylating), EC 1.2.7.-, 1.2.7.1
   H(+) + CO(2) + reduced ferredoxin + acetyl-CoA(4-) <=> CoA + oxidized ferredoxin + pyruvate  (intracellular)
   Genes: UMNK88_1055 or UMNK88_112 or UMNK88_113 or UMNK88_114 or UMNK88_3869 or UMNK88_4789 or UMNK88_863 or UMNK88_1783

15. Acetyl-CoA:formate C-acetyltransferase, EC 1.97.1.4, 2.3.1.54
   CoA + pyruvate <=> acetyl-CoA(4-) + formate  (intracellular)
   Genes: UMNK88_1055 or UMNK88_3869 or UMNK88_4789 or UMNK88_863 or UMNK88_112 or UMNK88_113 or UMNK88_114

16. Acetyl-CoA:acetyl-CoA C-acetyltransferase, EC 2.3.1.16, 2.3.1.9
   CoA + acetoacetyl-CoA(4-) <=> 2 acetyl-CoA(4-)  (intracellular)
   Genes: UMNK88_2773 or UMNK88_3529

17. Butanoyl-CoA:acetate CoA-transferase, EC 2.8.3.8
   acetyl-CoA(4-) + butyrate <=> butanoyl-CoA + acetate  (intracellular)
   Genes: UMNK88_2770 or UMNK88_2771

18. Butanoyl-CoA:(acceptor) 2,3-oxidoreductase, EC 1.3.1.44, 1.3.8.1, 1.3.99.2
   H(+) + NADH(2-) + crotonoyl-CoA(4-) <=> butanoyl-CoA + NAD(+)  (intracellular)
   Genes: UMNK88_254

19. Butanoate:CoA ligase (AMP-forming), EC 6.2.1.2, 6.2.1.30
   diphosphate(3-) + AMP + butanoyl-CoA <=> CoA + ATP + butyrate  (intracellular)
   Genes: UMNK88_2770 or UMNK88_2771

20. (R,R)-Butane-2,3-diol:NAD+ oxidoreductase, EC 1.1.1.4
   H(+) + NADH(2-) + (R)-acetoin <=> (R,R)-butane-2,3-diol + NAD(+)  (intracellular)
   Genes: UMNK88_pK8827

21. (R)-Acetoin:NAD+ oxidoreductase, EC 1.1.1.303, 1.1.1.4, 1.1.1.5
   H(+) + NADH(2-) + butane-2,3-dione <=> (R)-acetoin + NAD(+)  (intracellular)
   Genes: UMNK88_pK8827

22. Succinate:ubiquinone oxidoreductase, EC 1.3.5.1
   succinate(2-) + Ubiquinone <=> Ubiquinol + fumarate(2-)  (intracellular)
   Genes: UMNK88_5091 or UMNK88_5092 or UMNK88_5093 or UMNK88_5094 or UMNK88_757 or UMNK88_758 or UMNK88_759 or UMNK88_760

Genes: UMNK88_254, UMNK88_2893, UMNK88_4674, UMNK88_1802, UMNK88_1800, UMNK88_2773, UMNK88_3529, UMNK88_3330, UMNK88_1638, UMNK88_3331, UMNK88_1898, UMNK88_4295, UMNK88_4479, UMNK88_4480, UMNK88_4578, UMNK88_4579, UMNK88_76, UMNK88_77, UMNK88_1055, UMNK88_3869, UMNK88_4789, UMNK88_863, UMNK88_112, UMNK88_113, UMNK88_114, UMNK88_1560, UMNK88_401, UMNK88_2770, UMNK88_2771, UMNK88_2269, UMNK88_pK8827, UMNK88_1783, UMNK88_5091, UMNK88_5092, UMNK88_5093, UMNK88_5094, UMNK88_757, UMNK88_758, UMNK88_759, UMNK88_760